Tyrosine metabolism in Neisseria elongata
Subsystem of 495.31 (emmamglass/PATHGENN), a genome-scale metabolic model of Neisseria elongata. It holds 7 reactions and 8 genes.
The model file names no subsystems; reactions are grouped by the subsystem or pathway that their identifiers have in BiGG, VMH, KEGG or MetaCyc, so a group may be only a fragment of its pathway.
The model names genes by KEGG entries, such as reh:H16_B1699. These are probably homologs, not this organism's own genes.

1. 3,4-Dihydroxyphenylglycolaldehyde Reductase, EC 1.1.1.1
   3,4-Dihydroxymandelaldehyde + NADH + H+ ⇌ 3,4-Dihydroxyphenylethyleneglycol + NAD  (cytosol)
   Genes: reh:H16_B1699 or nel:NELON_09690 or std:SPPN_10495

2. 3-Fumarylpyruvate Fumarylhydrolase, EC 3.7.1.-, 3.7.1.20, 3.7.1.5
   3-Fumarylpyruvate + H2O → Pyruvate + H+ + Fumarate  (cytosol)
   Genes: pse:NH8B_1487

3. 3,4-Dihydroxy-L-Phenylalanine:Oxygen 4,5-Oxidoreductase (Recyclizing), EC 1.13.11.-, 1.13.11.29
   L-Dopa + O2 → 4-(L-Alanin-3-yl)-2-hydroxy-cis,cis-muconate 6-semialdehyde + H+  (cytosol)
   Genes: nel:NELON_00980 or hpr:PARA_03520

4. 3-Hydroxyphenylacetate,NADH:oxygen oxidoreductase (3-hydroxylating), EC 1.14.13.3, 1.14.14.9
   3-Hydroxyphenylacetate + NADH + O2 + H+ → Homoprotocatechuate + H2O + NAD  (cytosol)
   Genes: nel:NELON_00345

5. 4-hydroxyphenylacetate,NADH:oxygen oxidoreductase (3-hydroxylating), EC 1.14.13.3, 1.14.14.9
   4-Hydroxyphenylacetate + NADH + O2 + H+ → Homoprotocatechuate + H2O + NAD  (cytosol)
   Genes: nel:NELON_00345

6. rxn02883, EC 4.2.1.-
   2-Oxohept-3-enedioate + H2O ⇌ 2,4-Dihydroxyhept-2-enedioate  (cytosol)
   Genes: bpt:Bpet2634

7. 2,4-dihydroxyhept-2-enedioate hydro-lyase, EC 4.2.1.-
   2-Hydroxyhepta-2,4-dienedioate + H2O ⇌ 2,4-Dihydroxyhept-2-enedioate  (cytosol)
   Genes: bpt:Bpet2634